Glycerophospholipid metabolism in an organism or community that the file does not name
Subsystem of allOutput (diCenzo-GC/S_meliloti_pSymA_swapping), a genome-scale metabolic model of an organism or community that the file does not name. It holds 6 reactions and 7 genes.
The model file names no subsystems; reactions are grouped by the subsystem or pathway that their identifiers have in BiGG, VMH, KEGG or MetaCyc, so a group may be only a fragment of its pathway.

reaction | equation | compartment | EC | gene rule | PMID
rxn00758_c0: sn-Glycero-3-phosphocholine glycerophosphohydrolase | H2O + Glycerophosphocholine → Choline + Glycerol-3-phosphate | cytosol | 3.1.4.2, 3.1.4.46 | Annotated_BL225C.CDS.7954 or Annotated_BL225C.CDS.8264 or Annotated_BL225C.CDS.9926 or Annotated_BL225C.CDS.7843 | -
rxn00611_c0: sn-Glycerol-3-phosphate:NAD+ 2-oxidoreductase | NAD + Glycerol-3-phosphate ⇌ NADH + H+ + Glycerone-phosphate | cytosol | 1.1.1.8, 1.1.1.94 | Annotated_BL225C.CDS.10038 | -
rxn00612_c0: sn-Glycerol-3-phosphate:NADP+ 2-oxidoreductase | NADP + Glycerol-3-phosphate ⇌ NADPH + H+ + Glycerone-phosphate | cytosol | 1.1.1.94 | Annotated_BL225C.CDS.10038 | -
rxn00616_c0: sn-Glycerol-3-phosphate:(acceptor) 2-oxidoreductase | FAD + Glycerol-3-phosphate ⇌ FADH2 + Glycerone-phosphate | cytosol | 1.1.5.3, 1.1.99.5 | Annotated_BL225C.CDS.9976 | -
rxn06971: CDP-diacylglycerol:choline O-phosphatidyltransferase | Choline + CDP-1,2-dioctadec-11-enoylglycerol ⇌ Lecithin + CMP | cytosol | 2.7.8.24 | Annotated_BL225C.CDS.8558 | -
rxn01073_c0: sn-Glycero-3-phosphoethanolamine glycerophosphohydrolase | H2O + Glycerophosphoethanolamine → Aminoethanol + Glycerol-3-phosphate | cytosol | 3.1.4.2, 3.1.4.46 | Annotated_BL225C.CDS.7954 or Annotated_BL225C.CDS.8264 or Annotated_BL225C.CDS.9926 or Annotated_BL225C.CDS.7843 | -

Genes: Annotated_BL225C.CDS.8558, Annotated_BL225C.CDS.10038, Annotated_BL225C.CDS.9976, Annotated_BL225C.CDS.7954, Annotated_BL225C.CDS.8264, Annotated_BL225C.CDS.9926, Annotated_BL225C.CDS.7843